AGORA2 Pseudomonas fluorescens PfO 1: Pyrimidine catabolism
Organism: Pseudomonas fluorescens PfO 1
16 reactions and 13 genes.
Reactions are grouped by the subsystem they have in other AGORA2 strains.

1. Cytosine Deaminase (CSND), EC 3.5.4.1
   cytosine + Water + proton -> Ammonium + uracil  (cytoplasm)
   Genes: g.353.peg.3957 or g.353.peg.2842

2. Dihydropyrimidinase (5, 6-Dihydrouracil) (DHPM1), EC 3.5.2.2
   5,6-dihydrouracil + Water -> N-carbamoyl-beta-alaninate + proton  (cytoplasm)
   Genes: g.353.peg.2951 or g.353.peg.2782

3. B-Ureidopropionase (UPPN), EC 3.5.1.6
   N-carbamoyl-beta-alaninate + Water + 2 proton -> beta-alanine + Carbon dioxide + Ammonium  (cytoplasm)
   Genes: g.353.peg.2494

4. Dihydropyrimidinase (Dihydrothymine) (DHPM2), EC 3.5.2.2
   5,6-dihydrothymine + Water -> 3-Ureidoisobutyrate + proton  (cytoplasm)
   Genes: g.353.peg.2951 or g.353.peg.2782

5. Beta-Ureidopropionase (D-3-Amino-Isobutanoate Forming) (BUP2)
   3-Ureidoisobutyrate + Water + 2 proton -> D-3-Amino-isobutanoate + Carbon dioxide + Ammonium  (cytoplasm)
   Genes: g.353.peg.2494

6. DUTP Diphosphatase (DUTPDP), EC 3.6.1.-, 3.6.1.23, 3.6.1.9
   dUTP + Water -> dUMP + proton + Diphosphate  (cytoplasm)
   Genes: g.353.peg.3144 or g.353.peg.2400 or g.353.peg.2860

7. 5-Nucleotidase (dUMP) (NTD1), EC 3.1.3.5, 3.1.3.89
   dUMP + Water -> Deoxyuridine + hydrogenphosphate  (cytoplasm)
   Genes: g.353.peg.2423 or g.353.peg.865

8. 5-Methylcytosine aminohydrolase (MCSNAH1r), EC 3.5.4.1
   5-Methylcytosine + Water + proton -> Ammonium + Thymine  (cytoplasm)
   Genes: g.353.peg.2842 or g.353.peg.3957

9. Thymidine Phosphorylase (TMDPP), EC 2.4.2.2, 2.4.2.4
   hydrogenphosphate + Thymidine <-> 2-Deoxy-D-ribose 1-phosphate + Thymine  (cytoplasm)
   Genes: g.353.peg.5648

10. 5-Nucleotidase (dCMP) (NTD3), EC 3.1.3.5, 3.1.3.89
   dCMP + Water -> Deoxycytidine + hydrogenphosphate  (cytoplasm)
   Genes: g.353.peg.2423

11. Deoxycytidine Deaminase (DCYTD), EC 3.5.4.5
   Deoxycytidine + Water + proton -> Deoxyuridine + Ammonium  (cytoplasm)
   Genes: g.353.peg.2838

12. 5-Nucleotidase (CMP) (NTD4), EC 3.1.3.5, 3.1.3.91
   CMP + Water -> Cytidine + hydrogenphosphate  (cytoplasm)
   Genes: g.353.peg.2423

13. Cytidine Deaminase (CYTD), EC 3.5.4.5
   Cytidine + Water + proton -> Ammonium + Uridine  (cytoplasm)
   Genes: g.353.peg.2838

14. 5-Nucleotidase (dTMP) (NTD5), EC 3.1.3.35, 3.1.3.5, 3.1.3.89
   dTMP + Water -> hydrogenphosphate + Thymidine  (cytoplasm)
   Genes: g.353.peg.2423

15. P1,P4-Bis(5-nucleosyl)-tetraphosphate nucleotidohydrolase (UP4GH), EC 3.6.1.17
   Water + P1,P4-Bis(5-uridyl) tetraphosphate; UppppU <-> 2 proton + UMP + UTP  (cytoplasm)
   Genes: g.353.peg.5552

16. 5-Nucleotidase (UMP) (NTD2), EC 3.1.3.5
   Water + UMP -> hydrogenphosphate + Uridine  (cytoplasm)
   Genes: g.353.peg.2423